Sulfur cycle - Puccinia graminis
KEGG pathway pgr01320
Organism: Puccinia graminis (Eukaryotes > Fungi > Basidiomycetes > Pucciniomycetes)
Genes are placed on KEGG's reference pathway by orthology. The organism may not use every step.
Class: Pathway map

Reactions:
* Hydrogen sulfide => L-Cysteine. O-Acetyl-L-serine + Hydrogen sulfide <=> L-Cysteine + Acetate (R00897, EC 2.5.1.47). Catalysed by cysteine synthase: PGTG_07545, PGTG_10164.
